# Peptidoglycan biosynthesis - Chlamydia pecorum E58
KEGG pathway cpm00550
Organism: Chlamydia pecorum E58 (Prokaryotes > Bacteria > Chlamydiota > Chlamydia)
The steps and any description are KEGG's general ones. This genome's genes are matched to them by orthology.
Class: Metabolism > Glycan biosynthesis and metabolism

Peptidoglycan is a macromolecule made of long aminosugar strands cross-linked by short peptides. It forms the cell wall in bacteria surrounding the cytoplasmic membrane. The glycan strands are typically comprised of repeating N-acetylglucosamine (GlcNAc) and N-acetylmuramic acid (MurNAc) disaccharides. Each MurNAc is linked to a peptide of three to five amino acid residues. Disaccharide subunits are first assembled on the cytoplasmic side of the bacterial membrane on a polyisoprenoid anchor (lipid I and II). Polymerization of disaccharide subunits by transglycosylases and cross-linking of glycan strands by transpeptidases occur on the other side of the membrane. Bacterial cell wall biosynthesis inhibitors form a major class of antibiotics.

## Reactions
  UDP-N-acetyl-alpha-D-glucosamine => UDP-N-acetyl-3-(1-carboxyvinyl)-D-glucosamine. Phosphoenolpyruvate + UDP-N-acetyl-alpha-D-glucosamine <=> UDP-N-acetyl-3-(1-carboxyvinyl)-D-glucosamine + Orthophosphate (R00660, EC 2.5.1.7). Catalysed by UDP-N-acetylglucosamine 1-carboxyvinyltransferase: murA (G5S_0488).
  UDP-N-acetyl-3-(1-carboxyvinyl)-D-glucosamine => UDP-N-acetylmuramate. UDP-N-acetylmuramate + NAD+ <=> UDP-N-acetyl-3-(1-carboxyvinyl)-D-glucosamine + NADH + H+ (R03191, EC 1.3.1.98). Catalysed by UDP-N-acetylmuramate dehydrogenase: murB (G5S_0048).
  UDP-N-acetylmuramate => UDP-N-acetylmuramoyl-L-alanine. ATP + UDP-N-acetylmuramate + L-Alanine <=> ADP + Orthophosphate + UDP-N-acetylmuramoyl-L-alanine (R03193, EC 6.3.2.8). Catalysed by UDP-N-acetylmuramate--alanine ligase: murC (G5S_0127).
  UDP-N-acetylmuramoyl-L-alanine => UDP-N-acetylmuramoyl-L-alanyl-D-glutamate. ATP + UDP-N-acetylmuramoyl-L-alanine + D-Glutamate <=> ADP + Orthophosphate + UDP-N-acetylmuramoyl-L-alanyl-D-glutamate (R02783, EC 6.3.2.9). Catalysed by UDP-N-acetylmuramoylalanine--D-glutamate ligase: murD (G5S_0131).
  UDP-N-acetylmuramoyl-L-alanyl-gamma-D-glutamyl-L-lysine + D-Alanyl-D-alanine => UDPMurNAc(oyl-L-Ala-D-gamma-Glu-L-Lys-D-Ala-D-Ala). ATP + UDP-N-acetylmuramoyl-L-alanyl-gamma-D-glutamyl-L-lysine + D-Alanyl-D-alanine <=> ADP + Orthophosphate + UDPMurNAc(oyl-L-Ala-D-gamma-Glu-L-Lys-D-Ala-D-Ala) (R04573, EC 6.3.2.10). Catalysed by UDP-N-acetylmuramoyl-tripeptide--D-alanyl-D-alanine ligase: murF (G5S_0133).
  UDPMurNAc(oyl-L-Ala-D-gamma-Glu-L-Lys-D-Ala-D-Ala) + di-trans,poly-cis-Undecaprenyl phosphate => MurAc(oyl-L-Ala-D-gamma-Glu-L-Lys-D-Ala-D-Ala)-diphospho-undecaprenol. UDPMurNAc(oyl-L-Ala-D-gamma-Glu-L-Lys-D-Ala-D-Ala) + di-trans,poly-cis-Undecaprenyl phosphate <=> UMP + MurAc(oyl-L-Ala-D-gamma-Glu-L-Lys-D-Ala-D-Ala)-diphospho-undecaprenol (R05629, EC 2.7.8.13). Catalysed by phospho-N-acetylmuramoyl-pentapeptide-transferase: mraY (G5S_0132).
  MurAc(oyl-L-Ala-D-gamma-Glu-L-Lys-D-Ala-D-Ala)-diphospho-undecaprenol => Undecaprenyl-diphospho-N-acetylmuramoyl-(N-acetylglucosamine)-L-alanyl-gamma-D-glutamyl-L-lysyl-D-alanyl-D-alanine. MurAc(oyl-L-Ala-D-gamma-Glu-L-Lys-D-Ala-D-Ala)-diphospho-undecaprenol + UDP-N-acetyl-alpha-D-glucosamine <=> Undecaprenyl-diphospho-N-acetylmuramoyl-(N-acetylglucosamine)-L-alanyl-gamma-D-glutamyl-L-lysyl-D-alanyl-D-alanine + UDP (R05662, EC 2.4.1.227). Catalysed by UDP-N-acetylglucosamine--N-acetylmuramyl-(pentapeptide) pyrophosphoryl-undecaprenol N-acetylglucosamine transferase: murG (G5S_0128).
  UDP-N-acetylmuramoyl-L-alanyl-D-glutamate => UDP-N-acetylmuramoyl-L-alanyl-gamma-D-glutamyl-meso-2,6-diaminopimelate. ATP + UDP-N-acetylmuramoyl-L-alanyl-D-glutamate + meso-2,6-Diaminoheptanedioate <=> ADP + Orthophosphate + UDP-N-acetylmuramoyl-L-alanyl-gamma-D-glutamyl-meso-2,6-diaminopimelate (R02788, EC 6.3.2.13). Catalysed by UDP-N-acetylmuramoyl-L-alanyl-D-glutamate--2,6-diaminopimelate ligase: G5S_0715.
  UDP-N-acetylmuramoyl-L-alanyl-gamma-D-glutamyl-meso-2,6-diaminopimelate + D-Alanyl-D-alanine => UDP-N-acetylmuramoyl-L-alanyl-D-glutamyl-6-carboxy-L-lysyl-D-alanyl-D-alanine. ATP + UDP-N-acetylmuramoyl-L-alanyl-gamma-D-glutamyl-meso-2,6-diaminopimelate + D-Alanyl-D-alanine <=> ADP + Orthophosphate + UDP-N-acetylmuramoyl-L-alanyl-D-glutamyl-6-carboxy-L-lysyl-D-alanyl-D-alanine (R04617, EC 6.3.2.10). Catalysed by UDP-N-acetylmuramoyl-tripeptide--D-alanyl-D-alanine ligase: murF.
  UDP-N-acetylmuramoyl-L-alanyl-D-glutamyl-6-carboxy-L-lysyl-D-alanyl-D-alanine + di-trans,poly-cis-Undecaprenyl phosphate => Undecaprenyl-diphospho-N-acetylmuramoyl-L-alanyl-D-glutamyl-meso-2,6-diaminopimeloyl-D-alanyl-D-alanine. UDP-N-acetylmuramoyl-L-alanyl-D-glutamyl-6-carboxy-L-lysyl-D-alanyl-D-alanine + di-trans,poly-cis-Undecaprenyl phosphate <=> UMP + Undecaprenyl-diphospho-N-acetylmuramoyl-L-alanyl-D-glutamyl-meso-2,6-diaminopimeloyl-D-alanyl-D-alanine (R05630, EC 2.7.8.13). Catalysed by phospho-N-acetylmuramoyl-pentapeptide-transferase: mraY.
  Undecaprenyl-diphospho-N-acetylmuramoyl-L-alanyl-D-glutamyl-meso-2,6-diaminopimeloyl-D-alanyl-D-alanine => Undecaprenyl-diphospho-N-acetylmuramoyl-(N-acetylglucosamine)-L-alanyl-D-glutamyl-meso-2,6-diaminopimeloyl-D-alanyl-D-alanine. Undecaprenyl-diphospho-N-acetylmuramoyl-L-alanyl-D-glutamyl-meso-2,6-diaminopimeloyl-D-alanyl-D-alanine + UDP-N-acetyl-alpha-D-glucosamine <=> Undecaprenyl-diphospho-N-acetylmuramoyl-(N-acetylglucosamine)-L-alanyl-D-glutamyl-meso-2,6-diaminopimeloyl-D-alanyl-D-alanine + UDP (R05032, EC 2.4.1.227). Catalysed by UDP-N-acetylglucosamine--N-acetylmuramyl-(pentapeptide) pyrophosphoryl-undecaprenol N-acetylglucosamine transferase: murG.
  UDP-N-acetyl-3-(1-carboxyvinyl)-D-glucosamine => UDP-N-acetylmuramate. UDP-N-acetylmuramate + NADP+ <=> UDP-N-acetyl-3-(1-carboxyvinyl)-D-glucosamine + NADPH + H+ (R03192, EC 1.3.1.98). Catalysed by UDP-N-acetylmuramate dehydrogenase: murB.
  D-Alanine <=> D-Alanyl-D-alanine. ATP + 2 D-Alanine <=> ADP + Orthophosphate + D-Alanyl-D-alanine (R01150, EC 6.3.2.4). Catalysed by D-alanine-D-alanine ligase: murC.
  trans,trans-Farnesyl diphosphate => di-trans,poly-cis-Undecaprenyl diphosphate. trans,trans-Farnesyl diphosphate + 8 Isopentenyl diphosphate <=> di-trans,poly-cis-Undecaprenyl diphosphate + 8 Diphosphate (R06447, EC 2.5.1.31). Catalysed by undecaprenyl diphosphate synthase: uppS (G5S_0494).

## Other genes on the map
  G5S_0714: probable penicillin-binding protein [K03587; EC 3.4.16.4]
  G5S_0373: D-alanyl-D-alanine carboxypeptidase [K07258; EC 3.4.16.4]
